Lactobacillus salivarius strain 01M14315 (Tjmoutinho/Lactobacillus): Pyruvate metabolism
Organism: Ligilactobacillus salivarius
8 reactions and 12 genes.
The model file names no subsystems; reactions are grouped by the subsystem or pathway that their identifiers have in BiGG, VMH, KEGG or MetaCyc, so a group may be only a fragment of its pathway.

reaction | equation | compartment | EC | gene rule | PMID
rxn00146_c: (R)-Lactate:ferricytochrome-c 2-oxidoreductase | 2 Cytochrome c3+ + D-Lactate <-> Pyruvate + 2 H+ + 2 Cytochrome c2+ | cytosol | 1.1.2.4 | 1624__SBML_DOTHSBML_DOT__peg_._137 or 1624__SBML_DOTHSBML_DOT__peg_._1729 | -
rxn00152_c: Pyruvate:oxygen 2-oxidoreductase (phosphorylating) | O2 + Phosphate + Pyruvate + H+ -> CO2 + H2O2 + Acetylphosphate | cytosol | 1.2.3.3 | 1624__SBML_DOTHSBML_DOT__peg_._1161 or 1624__SBML_DOTHSBML_DOT__peg_._25 | -
rxn00227_c: Acetyl phosphate phosphohydrolase | H2O + Acetylphosphate -> Phosphate + Acetate + H+ | cytosol | 3.6.1.7 | 1624__SBML_DOTHSBML_DOT__peg_._348 | -
rxn00500_c: (R)-Lactate:NAD+ oxidoreductase | NAD + D-Lactate <-> NADH + Pyruvate + H+ | cytosol | 1.1.1.28 | (1624__SBML_DOTHSBML_DOT__peg_._137 or 1624__SBML_DOTHSBML_DOT__peg_._1729) or (1624__SBML_DOTHSBML_DOT__peg_._137 or 1624__SBML_DOTHSBML_DOT__peg_._1729) | -
rxn00145_c: (S)-Lactate:ferricytochrome-c 2-oxidoreductase | 2 Cytochrome c3+ + L-Lactate <-> Pyruvate + 2 H+ + 2 Cytochrome c2+ | cytosol | 1.1.2.3 | 1624__SBML_DOTHSBML_DOT__peg_._1151 or 1624__SBML_DOTHSBML_DOT__peg_._1372 or 1624__SBML_DOTHSBML_DOT__peg_._472 | -
rxn00157_c: Acetyl-CoA:formate C-acetyltransferase | Acetyl-CoA + Formate <-> CoA + Pyruvate | cytosol | 2.3.1.54 | 1624__SBML_DOTHSBML_DOT__peg_._1714 or 1624__SBML_DOTHSBML_DOT__peg_._1713 | -
rxn00162_c: oxaloacetate carboxy-lyase (pyruvate-forming) | Oxaloacetate + H+ -> CO2 + Pyruvate | cytosol | 1.1.1.38, 1.1.1.40, 4.1.1.112 | 1624__SBML_DOTHSBML_DOT__peg_._507 | -
rxn00159_c: (S)-malate:NAD+ oxidoreductase (decarboxylating) | NAD + L-Malate -> NADH + CO2 + Pyruvate | cytosol | 1.1.1.38, 1.1.1.39 | 1624__SBML_DOTHSBML_DOT__peg_._1054 | -